Retinol metabolism in Ligilactobacillus aviarius
Subsystem of Lactobacillus aviarius strain UMNLAv14 (Tjmoutinho/Lactobacillus), a genome-scale metabolic model of Ligilactobacillus aviarius. It holds 3 reactions and 1 gene.
The model file names no subsystems; reactions are grouped by the subsystem or pathway that their identifiers have in BiGG, VMH, KEGG or MetaCyc, so a group may be only a fragment of its pathway.

reaction | equation | compartment | EC | gene rule | PMID
Palmitoyl-CoA:retinol O-acyltransferase | Palmitoyl-CoA + Retinol ⇌ CoA + Retinol palmitate | cytosol | 2.3.1.76 | 1606__SBML_DOT>SBML_DOT__peg_._459 | -
Acyl-CoA:retinol O-acyltransferase | Retinol + Acyl-CoA ⇌ CoA + H+ + Retinyl ester | cytosol | 2.3.1.76 | 1606__SBML_DOT>SBML_DOT__peg_._459 | -
Palmitoyl-CoA:retinol O-acyltransferase | Palmitoyl-CoA + 11-cis-Retinol ⇌ CoA + 11-cis-Retinyl palmitate | cytosol | 2.3.1.76 | 1606__SBML_DOT>SBML_DOT__peg_._459 | -